A KEGG organism pathway
Organism: Burkholderia thailandensis E444 (Prokaryotes > Bacteria > Betaproteobacteria > Burkholderia)
Genes are placed on KEGG's reference pathway by orthology. The organism may not use every step.

Reaction sequence 1:
1) D-Fructose 6-phosphate => D-Glucosamine 6-phosphate. L-Glutamine + D-Fructose 6-phosphate <=> L-Glutamate + D-Glucosamine 6-phosphate (R00768, EC 2.6.1.16). Catalysed by glutamine---fructose-6-phosphate transaminase (isomerizing): glmS (BTJ_4678), glmS (BTJ_2173), BTJ_2017.
2) D-Glucosamine 6-phosphate <=> alpha-D-Glucosamine 1-phosphate. alpha-D-Glucosamine 1-phosphate <=> D-Glucosamine 6-phosphate (R02060, EC 5.4.2.10). Catalysed by phosphoglucosamine mutase: glmM (BTJ_1188).
3) alpha-D-Glucosamine 1-phosphate => N-Acetyl-alpha-D-glucosamine 1-phosphate. Acetyl-CoA + alpha-D-Glucosamine 1-phosphate <=> CoA + N-Acetyl-alpha-D-glucosamine 1-phosphate (R05332, EC 2.3.1.157). Catalysed by bifunctional UDP-N-acetylglucosamine pyrophosphorylase / glucosamine-1-phosphate N-acetyltransferase: glmU (BTJ_2172).
4) N-Acetyl-alpha-D-glucosamine 1-phosphate => UDP-N-acetyl-alpha-D-glucosamine. UTP + N-Acetyl-alpha-D-glucosamine 1-phosphate <=> Diphosphate + UDP-N-acetyl-alpha-D-glucosamine (R00416, EC 2.7.7.23). Catalysed by bifunctional UDP-N-acetylglucosamine pyrophosphorylase / glucosamine-1-phosphate N-acetyltransferase: glmU.
5) UDP-N-acetyl-alpha-D-glucosamine => UDP-N-acetyl-3-(1-carboxyvinyl)-D-glucosamine. Phosphoenolpyruvate + UDP-N-acetyl-alpha-D-glucosamine <=> UDP-N-acetyl-3-(1-carboxyvinyl)-D-glucosamine + Orthophosphate (R00660, EC 2.5.1.7). Catalysed by UDP-N-acetylglucosamine 1-carboxyvinyltransferase: murA (BTJ_2767), BTJ_5636.
6) UDP-N-acetyl-3-(1-carboxyvinyl)-D-glucosamine => UDP-N-acetylmuramate. UDP-N-acetylmuramate + NAD+ <=> UDP-N-acetyl-3-(1-carboxyvinyl)-D-glucosamine + NADH + H+ (R03191, EC 1.3.1.98). Catalysed by UDP-N-acetylmuramate dehydrogenase: murB (BTJ_1691). Alternatively: UDP-N-acetylmuramate + NADP+ <=> UDP-N-acetyl-3-(1-carboxyvinyl)-D-glucosamine + NADPH + H+ (R03192, EC 1.3.1.98). Catalysed by UDP-N-acetylmuramate dehydrogenase: murB.

Reaction sequence 2:
1) 1,6-Anhydro-N-acetyl-beta-muramate => N-Acetylmuramic acid 6-phosphate. ATP + 1,6-Anhydro-N-acetyl-beta-muramate + H2O <=> ADP + N-Acetylmuramic acid 6-phosphate (R12755, EC 2.7.1.170). Catalysed by anhydro-N-acetylmuramic acid kinase: anmK (BTJ_3002).
2) N-Acetylmuramic acid 6-phosphate => N-Acetylmuramate. N-Acetylmuramic acid 6-phosphate + H2O <=> N-Acetylmuramate + Orthophosphate (R11785, EC 3.1.3.105). Catalysed by N-acetyl-D-muramate 6-phosphate phosphatase: gph (BTJ_25).
3) N-Acetylmuramate => N-Acetylmuramic acid alpha-1-phosphate. N-Acetylmuramate + ATP <=> N-Acetylmuramic acid alpha-1-phosphate + ADP (R11024, EC 2.7.1.221). Catalysed by N-acetylmuramate 1-kinase: BTJ_1890.
4) N-Acetylmuramic acid alpha-1-phosphate => UDP-N-acetylmuramate. N-Acetylmuramic acid alpha-1-phosphate + UTP <=> UDP-N-acetylmuramate + Diphosphate (R11025, EC 2.7.7.99). Catalysed by N-acetyl-alpha-D-muramate 1-phosphate uridylyltransferase: BTJ_1891.

Reaction sequence 3:
1) alpha-D-Glucose => alpha-D-Glucose 6-phosphate. ATP + alpha-D-Glucose <=> ADP + alpha-D-Glucose 6-phosphate (R01786, EC 2.7.1.2). Catalysed by glucokinase: glk (BTJ_3312).
2) alpha-D-Glucose 6-phosphate <=> D-Glucose 1-phosphate. D-Glucose 1-phosphate <=> alpha-D-Glucose 6-phosphate (R00959, EC 5.4.2.2). Catalysed by phosphomannomutase / phosphoglucomutase: BTJ_3232.
3) D-Glucose 1-phosphate <=> UDP-glucose. UTP + D-Glucose 1-phosphate <=> Diphosphate + UDP-glucose (R00289, EC 2.7.7.9). Catalysed by UTP--glucose-1-phosphate uridylyltransferase: galU (BTJ_1062), galU (BTJ_5021), galU (BTJ_3124).

Reaction sequence 4:
1) D-Fructose 6-phosphate <=> D-Mannose 6-phosphate. D-Mannose 6-phosphate <=> D-Fructose 6-phosphate (R00772, EC 5.3.1.8). Catalysed by mannose-1-phosphate guanylyltransferase / mannose-6-phosphate isomerase: BTJ_3085, BTJ_4868, BTJ_1941.
2) D-Mannose 6-phosphate <=> D-Mannose 1-phosphate (R01818, EC 5.4.2.8). Catalysed by phosphomannomutase / phosphoglucomutase: BTJ_3232.
3) D-Mannose 1-phosphate <=> GDP-mannose. GTP + D-Mannose 1-phosphate <=> Diphosphate + GDP-mannose (R00885, EC 2.7.7.13). Catalysed by mannose-1-phosphate guanylyltransferase / mannose-6-phosphate isomerase: BTJ_3085, BTJ_4868, BTJ_1941.
4) GDP-mannose => GDP-4-dehydro-6-deoxy-D-mannose. GDP-mannose <=> GDP-4-dehydro-6-deoxy-D-mannose + H2O (R00888, EC 4.2.1.47). Catalysed by GDPmannose 4,6-dehydratase: gmd (BTJ_5014), gmd (BTJ_3092).
5) GDP-4-dehydro-6-deoxy-D-mannose => GDP-4-amino-4,6-dideoxy-alpha-D-mannose. GDP-4-amino-4,6-dideoxy-alpha-D-mannose + 2-Oxoglutarate <=> GDP-4-dehydro-6-deoxy-D-mannose + L-Glutamate (R10460, EC 2.6.1.102). Catalysed by perosamine synthetase: BTJ_3894.

Further reactions:
  UDP-glucose => UDP-glucuronate. UDP-glucose + H2O + 2 NAD+ <=> UDP-glucuronate + 2 NADH + 2 H+ (R00286, EC 1.1.1.22). Catalysed by UDPglucose 6-dehydrogenase: BTJ_38, BTJ_4870.
  UDP-glucose <=> UDP-alpha-D-galactose (R00291, EC 5.1.3.2). Catalysed by UDP-glucose 4-epimerase: galE (BTJ_3228).
  UDP-N-acetyl-alpha-D-glucosamine <=> UDP-N-acetyl-D-mannosamine (R00420, EC 5.1.3.14). Catalysed by UDP-N-acetylglucosamine 2-epimerase (non-hydrolysing): BTJ_4671.
  Chitin => N-Acetyl-D-glucosamine. Chitin + H2O <=> N-Acetyl-D-glucosamine + Chitin (R01206, EC 3.2.1.14). Catalysed by chitinase: BTJ_838.
  N-Acetyl-D-glucosamine 6-phosphate => D-Glucosamine 6-phosphate. N-Acetyl-D-glucosamine 6-phosphate + H2O <=> D-Glucosamine 6-phosphate + Acetate (R02059, EC 3.5.1.25). Catalysed by N-acetylglucosamine-6-phosphate deacetylase: nagA (BTJ_2018).
  N-Acetyl-D-glucosamine => N-Acetyl-D-glucosamine 6-phosphate. Protein N(pi)-phospho-L-histidine + N-Acetyl-D-glucosamine <=> Protein histidine + N-Acetyl-D-glucosamine 6-phosphate (R05199, EC 2.7.1.193). Catalysed by N-acetylglucosamine PTS system EIICBA or EIICB component: nagE (BTJ_2015).
  N-Acetyl-D-glucosamine => N-Acetyl-alpha-D-glucosamine 1-phosphate. N-Acetyl-D-glucosamine + ATP <=> N-Acetyl-alpha-D-glucosamine 1-phosphate + ADP (R08968, EC 2.7.1.162, 2.7.1.-). Catalysed by N-acetylmuramate 1-kinase: BTJ_1890.
  D-Glucosamine => D-Glucosamine 6-phosphate. ATP + D-Glucosamine <=> ADP + D-Glucosamine 6-phosphate (R01961, EC 2.7.1.8). Catalysed by glucosamine kinase: BTJ_2562.
  Chitin => Chitobiose. Chitin + H2O <=> Chitobiose + Chitin (R02334, EC 3.2.1.14). Catalysed by chitinase: BTJ_838.
  Chitobiose => N-Acetyl-D-glucosamine. Chitobiose + H2O <=> 2 N-Acetyl-D-glucosamine (R00022, EC 3.2.1.52). Catalysed by beta-N-acetylhexosaminidase: BTJ_1096, BTJ_131; hexosaminidase: chb (BTJ_2014).
  alpha-D-Glucose 6-phosphate <=> beta-D-Fructose 6-phosphate (R02740, EC 5.3.1.9). Catalysed by glucose-6-phosphate isomerase: BTJ_572.
  alpha-D-Glucose 6-phosphate <=> D-Fructose 6-phosphate (R13199, EC 5.3.1.9). Catalysed by glucose-6-phosphate isomerase: BTJ_572.
  D-Glucose 1-phosphate <=> CDP-glucose. CTP + D-Glucose 1-phosphate <=> Diphosphate + CDP-glucose (R00956, EC 2.7.7.33). Catalysed by glucose-1-phosphate cytidylyltransferase: rfbF (BTJ_3897).
  D-Mannose => D-Mannose 6-phosphate. Protein N(pi)-phospho-L-histidine + D-Mannose <=> Protein histidine + D-Mannose 6-phosphate (R02630, EC 2.7.1.191). Catalysed by mannose PTS system EIIA component: BTJ_2054.
  D-Fructose => D-Fructose 6-phosphate. ATP + D-Fructose <=> ADP + D-Fructose 6-phosphate (R00760, EC 2.7.1.4). Catalysed by fructokinase: BTJ_2165, BTJ_1733.

Other genes on the map:
  arnC (BTJ_630): undecaprenyl-phosphate 4-deoxy-4-formamido-L-arabinose transferase [K10012; EC 2.4.2.53]
  BTJ_627: polysaccharide deacetylase family protein [K13014; EC 3.5.1.-]
  BTJ_3093: 3-beta hydroxysteroid dehydrogenase/isomerase family protein [K22252; EC 1.1.1.135]
  BTJ_5012: 3-beta hydroxysteroid dehydrogenase/isomerase family protein [K22252; EC 1.1.1.135]
  rfbG (BTJ_3896): CDP-glucose 4,6-dehydratase [K01709; EC 4.2.1.45]
  ddhC (BTJ_3895): CDP-4-keto-6-deoxy-D-glucose-3-dehydrase [K12452; EC 1.17.1.1]
  BTJ_1629: 2Fe-2S iron-sulfur cluster binding domain protein [K00523; EC 1.17.1.1]

This pathway is Amino sugar and nucleotide sugar metabolism - Burkholderia thailandensis E444.
KEGG pathway btj00520
Class: Metabolism > Glycan biosynthesis and metabolism

Modules complete in this genome:
  UDP-Glc biosynthesis, Glc => UDP-Glc (M00549)
  UDP-GlcNAc biosynthesis, prokaryotes, Fru-6P => UDP-GlcNAc (M00909)
  UDP-MurNAc biosynthesis, Fru-6P => UDP-MurNAc (M00995)
  GDP-D-Rha4N biosynthesis, Fru-6P => GDP-D-Rha4N (M01006)
  UDP-MurNAc biosynthesis, anhMurNAc => UDP-MurNAc (M00996)
  GDP-Man biosynthesis, Fru-6P => GDP-Man (M01000)
